A KEGG organism pathway
Organism: Microbacterium sp. PAMC21962 (Prokaryotes > Bacteria > Actinomycetota > Microbacterium)
Genes are placed on KEGG's reference pathway by orthology. The organism may not use every step.
Only part of this genome's gene assignments is listed here.

Genes
* secG (KY498_01225): preprotein translocase subunit SecG [K03075]

The pathway described above: Bacterial secretion system - Microbacterium sp. PAMC21962
KEGG pathway micp03070
Class: Environmental Information Processing > Membrane transport
